Cardiolipin Biosynthesis CL(a-13:0/14:0/24:0/25:0) (SMP0230685)

Organism: Homo sapiens
Category: Metabolite Pathway / Metabolic

Description
Cardiolipin (CL) is an important component of the inner mitochondrial membrane where it constitutes about 20% of the total lipid composition. It is essential for the optimal function of numerous enzymes that are involved in mitochondrial energy metabolism (Wikipedia). Cardiolipin biosynthesis occurs mainly in the mitochondria, but there also exists an alternative synthesis route for CDP-diacylglycerol that takes place in the endoplasmic reticulum. This second route may supplement this pathway. All membrane-localized enzymes are coloured dark green in the image. First, dihydroxyacetone phosphate (or glycerone phosphate) from glycolysis is used by the cytosolic enzyme glycerol-3-phosphate dehydrogenase [NAD(+)] to synthesize sn-glycerol 3-phosphate. Second, the mitochondrial outer membrane enzyme glycerol-3-phosphate acyltransferase esterifies an acyl-group to the sn-1 position of sn-glycerol 3-phosphate to form 1-acyl-sn-glycerol 3-phosphate (lysophosphatidic acid or LPA). Third, the enzyme 1-acyl-sn-glycerol-3-phosphate acyltransferase converts LPA into phosphatidic acid (PA or 1,2-diacyl-sn-glycerol 3-phosphate) by esterifying an acyl-group to the sn-2 position of the glycerol backbone. PA is then transferred to the inner mitochondrial membrane to continue cardiolipin synthesis. Fourth, magnesium-dependent phosphatidate cytidylyltransferase catalyzes the conversion of PA into CDP-diacylglycerol. Fifth, CDP-diacylglycerol--glycerol-3-phosphate 3-phosphatidyltransferase synthesizes phosphatidylglycerophosphate (PGP). Sixth, phosphatidylglycerophosphatase and protein-tyrosine phosphatase dephosphorylates PGP to form phosphatidylglycerol (PG). Last, cardiolipin synthase catalyzes the synthesis of cardiolipin by transferring a phosphatidyl group from a second CDP-diacylglycerol to PG. It requires a divalent metal cation cofactor.

Reactions among these elements
1. Dihydroxyacetone phosphate + NADH => Glycerol 3-phosphate + NAD; enzyme: Glycerol-3-phosphate dehydrogenase [NAD(+)], cytoplasmic (GPD1)
2. Anteisotridecanoyl-CoA + Glycerol 3-phosphate => Coenzyme A + LysoPA(a-13:0/0:0); enzyme: Glycerol-3-phosphate acyltransferase (GPAM)

Proteins
Glycerol-3-phosphate dehydrogenase [NAD(+)], cytoplasmic (GPD1, P21695); 1-Acyl-sn-glycerol-3-phosphate acyltransferase epsilon (AGPAT5, Q9NUQ2); Phosphatidate cytidylyltransferase 2 (CDS2, O95674); CDP-diacylglycerol--glycerol-3-phosphate 3-phosphatidyltransferase, mitochondrial (PGS1, Q32NB8); Phosphatidylglycerophosphatase and protein-tyrosine phosphatase 1 (PTPMT1, Q8WUK0); Cardiolipin synthase (CRLS1, Q9UJA2); Glycerol-3-phosphate acyltransferase

Genes in the diagram
GPAM

Metabolites
Anteisotridecanoyl-CoA; Coenzyme A; Cytidine monophosphate; Cytidine triphosphate; Dihydroxyacetone phosphate; Glycerol 3-phosphate; Hydrogen Ion; LysoPA(a-13:0/0:0); NAD; NADH; PG(16:0/16:0); Phosphate; Pyrophosphate; Tetradecanoyl-CoA ; Water

References
PMID 16678169, PMID 21173190, PMID 22409430, PMID 18238778, PMID 16460752, PMID 24549054, PMID 7772607, PMID 14702039, PMID 17974005